Pathway: Pyruvate metabolism - Sinorhizobium fredii NGR234
KEGG pathway rhi00620
Organism: Sinorhizobium fredii NGR234 (Prokaryotes > Bacteria > Alphaproteobacteria > Sinorhizobium)
The steps and any description are KEGG's general ones. This genome's genes are matched to them by orthology.
Class: Metabolism > Carbohydrate metabolism

[Pyruvate oxidation, pyruvate => acetyl-CoA (module M00307, complete in this genome)]
Step 1: Pyruvate + Thiamin diphosphate => 2-(alpha-Hydroxyethyl)thiamine diphosphate. Pyruvate + Thiamin diphosphate <=> 2-(alpha-Hydroxyethyl)thiamine diphosphate + CO2 (R00014, EC 1.2.4.1). Catalysed by pyruvate dehydrogenase E1 component subunit alpha: pdhA2 (NGR_c12820); pyruvate dehydrogenase E1 component subunit beta: pdhB3 (NGR_c12830).
Step 2: 2-(alpha-Hydroxyethyl)thiamine diphosphate + Enzyme N6-(lipoyl)lysine <=> [Dihydrolipoyllysine-residue acetyltransferase] S-acetyldihydrolipoyllysine + Thiamin diphosphate (R03270, EC 1.2.4.1). Catalysed by pyruvate dehydrogenase E1 component subunit alpha: pdhA2; pyruvate dehydrogenase E1 component subunit beta: pdhB3.
Step 3: [Dihydrolipoyllysine-residue acetyltransferase] S-acetyldihydrolipoyllysine <=> Acetyl-CoA + Enzyme N6-(dihydrolipoyl)lysine. Acetyl-CoA + Enzyme N6-(dihydrolipoyl)lysine <=> CoA + [Dihydrolipoyllysine-residue acetyltransferase] S-acetyldihydrolipoyllysine (R02569, EC 2.3.1.12). Catalysed by pyruvate dehydrogenase E2 component (dihydrolipoyllysine-residue acetyltransferase): NGR_c12850, pdhB1 (NGR_b19380), acoC1 (NGR_b19710), acoC2 (NGR_b19880).
  Alternative to steps 1-3: Pyruvate => Acetyl-CoA. Pyruvate + CoA + NAD+ <=> Acetyl-CoA + CO2 + NADH + H+ (R00209, EC 1.2.1.104). Catalysed by pyruvate dehydrogenase E1 component subunit alpha: pdhA2; pyruvate dehydrogenase E1 component subunit beta: pdhB3; dihydrolipoyl dehydrogenase: NGR_c12880, lpdA2 (NGR_c29920), lpdA1 (NGR_c31220), NGR_b19370; pyruvate dehydrogenase E2 component (dihydrolipoyllysine-residue acetyltransferase): NGR_c12850, pdhB1, acoC1, acoC2.
Step 4: Enzyme N6-(dihydrolipoyl)lysine <=> Enzyme N6-(lipoyl)lysine. Enzyme N6-(dihydrolipoyl)lysine + NAD+ <=> Enzyme N6-(lipoyl)lysine + NADH + H+ (R07618, EC 1.8.1.4). Catalysed by dihydrolipoyl dehydrogenase: NGR_c12880, lpdA2, lpdA1, NGR_b19370.

[Phosphate acetyltransferase-acetate kinase pathway, acetyl-CoA => acetate (module M00579, complete in this genome)]
Step 1: Acetyl-CoA <=> Acetyl phosphate. Acetyl-CoA + Orthophosphate <=> CoA + Acetyl phosphate (R00230, EC 2.3.1.8). Catalysed by phosphate acetyltransferase: pta (NGR_b13630).
Step 2: Acetyl phosphate <=> Acetate. ATP + Acetate <=> ADP + Acetyl phosphate (R00315, EC 2.7.2.1). Catalysed by acetate kinase: ackA (NGR_b13640).

[CAM (Crassulacean acid metabolism), light (module M00169, complete in this genome)]
Step 1: (S)-Malate <=> Pyruvate + CO2. (S)-Malate + NADP+ <=> Pyruvate + CO2 + NADPH + H+ (R00216, EC 1.1.1.40). Catalysed by malate dehydrogenase (oxaloacetate-decarboxylating)(NADP+): dme (NGR_c16880), NGR_c00300.
Step 2: Pyruvate <=> Phosphoenolpyruvate. ATP + Pyruvate + Orthophosphate <=> AMP + Phosphoenolpyruvate + Diphosphate (R00206, EC 2.7.9.1). Catalysed by pyruvate, orthophosphate dikinase: ppdK (NGR_c05620).

[Further reactions]
  Oxaloacetate <=> (S)-Malate. (S)-Malate + NAD+ <=> Oxaloacetate + NADH + H+ (R00342, EC 1.1.1.37). Catalysed by malate dehydrogenase: NGR_c31300.
  Phosphoenolpyruvate => Pyruvate. ATP + Pyruvate <=> ADP + Phosphoenolpyruvate (R00200, EC 2.7.1.40). Catalysed by pyruvate kinase: NGR_c28350.
  Acetyl phosphate => Acetate. Acetyl phosphate + H2O <=> Acetate + Orthophosphate (R00317, EC 3.6.1.7). Catalysed by acylphosphatase: NGR_b21490.
  Acetate <=> Acetyl adenylate. ATP + Acetate <=> Diphosphate + Acetyl adenylate (R00316, EC 6.2.1.1). Catalysed by acetyl-CoA synthetase: ascA (NGR_c33330), NGR_c26750.
  Acetyl adenylate <=> Acetyl-CoA. Acetyl adenylate + CoA <=> AMP + Acetyl-CoA (R00236, EC 6.2.1.1). Catalysed by acetyl-CoA synthetase: ascA, NGR_c26750.
  Acetyl-CoA => Acetoacetyl-CoA. 2 Acetyl-CoA <=> CoA + Acetoacetyl-CoA (R00238, EC 2.3.1.9). Catalysed by acetyl-CoA C-acetyltransferase: fadA (NGR_c01680), NGR_c05020, NGR_c29930, NGR_c32720.
  Acetyl-CoA => (S)-Malate. (S)-Malate + CoA <=> Acetyl-CoA + H2O + Glyoxylate (R00472, EC 2.3.3.9). Catalysed by malate synthase: glcB (NGR_c34110).
  Pyruvate => Oxaloacetate. ATP + Pyruvate + HCO3- <=> ADP + Orthophosphate + Oxaloacetate (R00344, EC 6.4.1.1). Catalysed by pyruvate carboxylase: NGR_c32860.
  Acetyl-CoA => Malonyl-CoA. ATP + Acetyl-CoA + HCO3- <=> ADP + Orthophosphate + Malonyl-CoA (R00742, EC 6.4.1.2). Catalysed by acetyl-CoA carboxylase, biotin carboxylase subunit: accB (NGR_c11070), NGR_b01780; acetyl-CoA carboxylase carboxyl transferase subunit alpha: accA (NGR_c27260); acetyl-CoA carboxylase carboxyl transferase subunit beta: accD (NGR_c33800); acetyl-CoA carboxylase biotin carboxyl carrier protein: accC2 (NGR_c11080), NGR_b01790; acetyl-CoA/propionyl-CoA/long-chain acyl-CoA carboxylase, biotin carboxylase, biotin carboxyl carrier protein: accC1 (NGR_b19600).
  Acetyl-CoA <=> Acetate. Acetyl-CoA + Propanoate <=> Acetate + Propanoyl-CoA (R00928, EC 2.8.3.1). Catalysed by propionate CoA-transferase: NGR_c33020.
  Acetyl-CoA => alpha-Isopropylmalate. alpha-Isopropylmalate + CoA <=> Acetyl-CoA + 3-Methyl-2-oxobutanoic acid + H2O (R01213, EC 2.3.3.13). Catalysed by 2-isopropylmalate synthase: leuA (NGR_c23460), NGR_c08670.
  (R)-Lactate => Pyruvate. (R)-Lactate + 2 Ferricytochrome c <=> Pyruvate + 2 Ferrocytochrome c + 2 H+ (R00197, EC 1.1.2.4). Catalysed by D-lactate dehydrogenase (cytochrome): NGR_c20630.
  Oxaloacetate <=> Phosphoenolpyruvate. ATP + Oxaloacetate <=> ADP + Phosphoenolpyruvate + CO2 (R00341, EC 4.1.1.49). Catalysed by phosphoenolpyruvate carboxykinase (ATP): pckA (NGR_c33940).
  Phosphoenolpyruvate => Pyruvate. Nucleoside triphosphate + Pyruvate <=> NDP + Phosphoenolpyruvate (R02320, EC 2.7.1.40). Catalysed by pyruvate kinase: NGR_c28350.
  (S)-Malate <=> Fumarate. (S)-Malate <=> Fumarate + H2O (R01082, EC 4.2.1.2). Catalysed by fumarate hydratase subunit beta: fumA (NGR_b02130); fumarate hydratase, class II: fumC (NGR_c17050).
  (S)-Lactate => Pyruvate. (S)-Lactate + 2 Ferricytochrome c <=> Pyruvate + 2 Ferrocytochrome c + 2 H+ (R00196, EC 1.1.2.3). Catalysed by L-lactate dehydrogenase (cytochrome): lldD (NGR_c23940).
  Ethanol <=> Acetaldehyde. Ethanol + NADP+ <=> Acetaldehyde + NADPH + H+ (R00746, EC 1.1.1.2). Catalysed by alcohol dehydrogenase (NADP+): adhC1 (NGR_b01180), NGR_c27350.
  Acetaldehyde <=> Acetate. Acetaldehyde + NAD+ + H2O <=> Acetate + NADH + H+ (R00710, EC 1.2.1.3). Catalysed by aldehyde dehydrogenase (NAD+): NGR_b12880, NGR_b06430, NGR_b06360, NGR_b06980, NGR_c25410.
  Acetaldehyde <=> Acetate. Acetaldehyde + NADP+ + H2O <=> Acetate + NADPH + H+ (R00711, EC 1.2.1.-). Catalysed by aldehyde dehydrogenase: NGR_c23150.
  Ethanol <=> Acetaldehyde. Ethanol + NAD+ <=> Acetaldehyde + NADH + H+ (R00754, EC 1.1.1.1). Catalysed by alcohol dehydrogenase: NGR_c07250, NGR_c25690, NGR_c18040, NGR_b16300; S-(hydroxymethyl)glutathione dehydrogenase / alcohol dehydrogenase: adhC3 (NGR_b16470), adhC2 (NGR_b14640), adhC6 (NGR_c12280), adhC5 (NGR_c20470), adhC4 (NGR_b23560); alcohol dehydrogenase, propanol-preferring: NGR_c26770, NGR_c03790, NGR_b11340.
  (R)-S-Lactoylglutathione => (R)-Lactate. (R)-S-Lactoylglutathione + H2O <=> Glutathione + (R)-Lactate (R01736, EC 3.1.2.6). Catalysed by hydroxyacylglutathione hydrolase: NGR_c27100, NGR_c22830.
  (R)-Lactaldehyde <=> Methylglyoxal. (R)-Lactaldehyde + NAD+ <=> Methylglyoxal + NADH + H+ (R02527, EC 1.1.1.79). Catalysed by glyoxylate/hydroxypyruvate reductase: NGR_b06370, NGR_c34780.
  Methylglyoxal => Pyruvate. Methylglyoxal + NAD+ + H2O <=> Pyruvate + NADH + H+ (R00203, EC 1.2.1.22). Catalysed by lactaldehyde dehydrogenase / glycolaldehyde dehydrogenase: NGR_b14320.
  (S)-Lactaldehyde => (S)-Lactate. (S)-Lactaldehyde + NAD+ + H2O <=> (S)-Lactate + NADH + H+ (R01446, EC 1.2.1.22). Catalysed by lactaldehyde dehydrogenase / glycolaldehyde dehydrogenase: NGR_b14320.
  (R)-S-Lactoylglutathione <=> Methylglyoxal. (R)-S-Lactoylglutathione <=> Glutathione + Methylglyoxal (R02530, EC 4.4.1.5). Catalysed by lactoylglutathione lyase: gloA (NGR_c14120), NGR_c32810.
  Ethanol <=> Acetaldehyde. Ethanol + 2 Ferricytochrome c <=> 2 Ferrocytochrome c + Acetaldehyde + 2 H+ (R05198, EC 1.1.2.8). Catalysed by alcohol dehydrogenase (cytochrome c): NGR_b03250.

[Modules complete in this genome]
  Phosphate acetyltransferase-acetate kinase pathway, acetyl-CoA => acetate (M00579)
  Pyruvate oxidation, pyruvate => acetyl-CoA (M00307)
  CAM (Crassulacean acid metabolism), light (M00169)
